Reactions with no subsystem in Lactobacillus acidophilus DSM 9126 (part 1 of 2)
Subsystem of Lactobacillus acidophilus DSM 9126 (Tjmoutinho/Lactobacillus), a genome-scale metabolic model of Lactobacillus acidophilus DSM 9126. It holds 252 reactions and 187 genes.

reaction | equation | compartment | EC | gene rule | PMID
rxn00390_c: N-Acyl-L-aspartate amidohydrolase | H2O + N-Acyl-L-aspartate ⇌ L-Aspartate + Carboxylic acid | cytosol | 3.5.1.15 | 1226676_._3_._peg_._1050 | -
rxn12637_c: aminopeptidase | H2O + gly-asp-L ⇌ Glycine + L-Aspartate | cytosol | 3.4.13.18 | 1226676_._3_._peg_._254 or 1226676_._3_._peg_._968 | -
rxn12846_c: Gly-Phe aminopeptidase | H2O + Gly-Phe ⇌ Glycine + L-Phenylalanine | cytosol | 3.4.11.2 | 1226676_._3_._peg_._254 or 1226676_._3_._peg_._968 | -
rxn12641_c: aminopeptidase | H2O + L-alanylglycine ⇌ Glycine + L-Alanine | cytosol | 3.4.13.18 | 1226676_._3_._peg_._254 or 1226676_._3_._peg_._968 | -
rxn12847_c: Gly-Try aminopeptidase | H2O + Gly-Tyr ⇌ Glycine + L-Tyrosine | cytosol | 3.4.11.2 | 1226676_._3_._peg_._254 or 1226676_._3_._peg_._968 | -
rxn12646_c: aminopeptidase | H2O + Gly-Gln ⇌ Glycine + L-Glutamine | cytosol | 3.4.13.18 | 1226676_._3_._peg_._254 or 1226676_._3_._peg_._968 | -
rxn12844_c: Gly-Cys aminopeptidase | H2O + Gly-Cys ⇌ Glycine + L-Cysteine | cytosol | 3.4.11.2 | 1226676_._3_._peg_._254 or 1226676_._3_._peg_._968 | -
rxn12634_c: methionyl aminopeptidase | H2O + gly-glu-L ⇌ L-Glutamate + Glycine | cytosol | - | 1226676_._3_._peg_._254 or 1226676_._3_._peg_._968 | -
rxn01210_c: 10-Formyltetrahydrofolate:L-glutamate ligase (ADP-forming) | ATP + L-Glutamate + 10-Formyltetrahydrofolate → ADP + Phosphate + H+ + 10-Formyl-THF-L-glutamate | cytosol | 6.3.2.12, 6.3.2.17 | 1226676_._3_._peg_._417 and 1226676_._3_._peg_._417 | -
rxn12640_c: methionyl aminopeptidase | H2O + ala-L-glu-L ⇌ L-Glutamate + L-Alanine | cytosol | - | 1226676_._3_._peg_._254 or 1226676_._3_._peg_._968 | -
rxn02339_c: 4-Hydroxy-L-glutamate:2-oxoglutarate aminotransferase | 2-Oxoglutarate + 4-Hydroxy-L-glutamate ⇌ L-Glutamate + 4-Hydroxy-2-oxoglutarate | cytosol | 2.6.1.23 | 1226676_._3_._peg_._366 or 1226676_._3_._peg_._367 | -
rxn00181_c: ATP:L-glutamate 1-phosphotransferase | ATP + L-Glutamate + H+ ⇌ ADP + L-Glutamyl 1-phosphate | cytosol | 2.7.2.13 | 1226676_._3_._peg_._328 | -
bio1: GramPositiveBiomass auto biomass | 41.2914 ATP + 0.00793966 NAD + 0.00793966 NADP + 0.00793966 CoA + 0.00793966 FAD + 0.00793966 Pyridoxal phosphate + 0.00793966 S-Adenosyl-L-methionine + 0.261005 L-Glutamate + 0.00793966 Heme + 0.00793966 Mn2+ + 0.409331 Glycine + 0.00793966 Zn2+ + 0.267561 L-Alanine + 0.0424026 GTP + 0.323695 L-Lysine + 0.148326 L-Aspartate + 0.00793966 GSH + 0.00793966 Sulfate + 0.193398 L-Arginine + 0.0261242 CTP + 0.261005 L-Glutamine + 0.216753 L-Serine + 0.00793966 TPP + 0.00793966 Cu2+ + 0.113498 L-Methionine + 0.0282247 UTP + 0.00793966 Ca2+ + 0.0544956 L-Tryptophan + 0.176189 L-Phenylalanine + 41.257 H+ + 0.11104 L-Tyrosine + 0.056954 L-Cysteine + 0.00793966 Tetrahydrofolate + 0.00793966 Cl- + 0.34746 L-Leucine + 0.017578 dATP + 0.00793966 Putrescine + 0.0819482 L-Histidine + 0.161028 L-Proline + 0.148326 L-Asparagine + 0.00793966 Co2+ + 0.307716 L-Valine + 0.186842 L-Threonine + 0.00793966 Calomide + 0.00793966 10-Formyltetrahydrofolate + 0.00793966 K+ + 0.00793966 Riboflavin + 0.00929967 dGTP + 0.00793966 Mg + 0.00793966 Spermidine + 0.270429 L-Isoleucine + 0.00793966 5-Methyltetrahydrofolate + 0.00929967 dCTP + 0.017578 TTP + 0.00793966 Siroheme + 0.00180606 Bactoprenyl diphosphate + 0.00793966 Fe2+ + 0.00793966 fe3 + 0.00180606 tcam + 0.00793966 ACP + 0.00793966 2-Demethylmenaquinone 8 + 0.00793966 Menaquinone 8 + 0.00858713 phosphatidylethanolamine dioctadecanoyl + 0.00858713 Phosphatidylglycerol dioctadecanoyl + 0.00793966 Ubiquinone-8 + 0.00180606 Peptidoglycan polymer (n subunits) + 0.00180606 glycerol teichoic acid (n=45), linked, unsubstituted + 0.00180606 glycerol teichoic acid (n=45), linked, D-ala substituted + 0.00180606 glycerol teichoic acid (n=45), linked, glucose substituted + 0.00858713 Diisoheptadecanoylphosphatidylethanolamine + 0.00858713 Dianteisoheptadecanoylphosphatidylethanolamine + 0.00858713 Diisoheptadecanoylphosphatidylglycerol + 0.00858713 Dianteisoheptadecanoylphosphatidylglycerol + 0.00180606 Stearoyllipoteichoic acid (n=24), linked, unsubstituted + 0.00180606 Isoheptadecanoyllipoteichoic acid (n=24), linked, unsubstituted + 0.00180606 Anteisoheptadecanoyllipoteichoic acid (n=24), linked, unsubstituted + 0.00180606 Stearoyllipoteichoic acid (n=24), linked, glucose substituted + 0.00180606 Isoheptadecanoyllipoteichoic acid (n=24), linked, glucose substituted + 0.00180606 Anteisoheptadecanoyllipoteichoic acid (n=24), linked, glucose substituted + 0.00180606 Stearoyllipoteichoic acid (n=24), linked, N-acetyl-D-glucosamine + 0.00180606 Isoheptadecanoyllipoteichoic acid (n=24), linked, N-acetyl-D-glucosamine + 0.00180606 Anteisoheptadecanoyllipoteichoic acid (n=24), linked, N-acetyl-D-glucosamine + 0.00180606 Stearoyllipoteichoic acid (n=24), linked, D-alanine substituted + 0.00180606 Isoheptadecanoyllipoteichoic acid (n=24), linked, D-alanine substituted + 0.00180606 Anteisoheptadecanoyllipoteichoic acid (n=24), linked, D-alanine substituted + 0.00858713 Stearoylcardiolipin (B. subtilis) + 0.00858713 Isoheptadecanoylcardiolipin (B. subtilis) + 0.00858713 Anteisoheptadecanoylcardiolipin (B. subtilis) + Protein biosynthesis + DNA replication + RNA transcription → 45.354 H2O + 41.257 ADP + 41.2491 Phosphate + 0.184902 PPi + 0.00793966 Dimethylbenzimidazole + 0.00793966 Cobinamide + Biomass + 0.00793966 apo-ACP + 0.00722423 Peptidoglycan polymer (n-1 subunits) | cytosol | - | - | -
rxn10199_c: Peptidoglycan subunit synthesis | Undecaprenyl-diphospho-N-acetylmuramoyl--N-acetylglucosamine-L-ala-D-glu-meso-2-6-diaminopimeloyl-D-ala-D-ala + Peptidoglycan polymer (n-1 subunits) ⇌ Bactoprenyl diphosphate + Peptidoglycan polymer (n subunits) | cytosol | - | 1226676_._3_._peg_._1209 or 1226676_._3_._peg_._806 | -
rxn10196_c: Teichoic acid (D-alanine substituted) export | Prenol-45n teichoic acid-alanine substituted + Peptidoglycan polymer (n-1 subunits) → H+ + Undecaprenylphosphate + glycerol teichoic acid (n=45), linked, D-ala substituted | cytosol | 3.6.3.40 | - | -
rxn10195_c: Teichoic acid (glucose substituted) export | Prenol-45n teichoic acid-glucose substituted + Peptidoglycan polymer (n-1 subunits) → H+ + Undecaprenylphosphate + glycerol teichoic acid (n=45), linked, glucose substituted | cytosol | 3.6.3.40 | - | -
rxn10194_c: Teichoic acid (unsubstituted) export | Prenol-45n teichoic acid + Peptidoglycan polymer (n-1 subunits) → H+ + Undecaprenylphosphate + glycerol teichoic acid (n=45), linked, unsubstituted | cytosol | 3.6.3.40 | - | -
rxn12644_c: methionyl aminopeptidase | H2O + ala-L-Thr-L ⇌ L-Alanine + L-Threonine | cytosol | - | 1226676_._3_._peg_._254 or 1226676_._3_._peg_._968 | -
rxn12639_c: aminopeptidase | H2O + Ala-Gln ⇌ L-Alanine + L-Glutamine | cytosol | 3.4.13.18 | 1226676_._3_._peg_._254 or 1226676_._3_._peg_._968 | -
rxn12633_c: aminopeptidase | H2O + ala-L-asp-L ⇌ L-Alanine + L-Aspartate | cytosol | 3.4.13.18 | 1226676_._3_._peg_._254 or 1226676_._3_._peg_._968 | -
rxn12642_c: aminopeptidase | H2O + Ala-His ⇌ L-Alanine + L-Histidine | cytosol | 3.4.13.18 | 1226676_._3_._peg_._254 or 1226676_._3_._peg_._968 | -
rxn12636_c: methionyl aminopeptidase | H2O + H+ + met-L-ala-L ⇌ L-Alanine + L-Methionine | cytosol | - | 1226676_._3_._peg_._254 or 1226676_._3_._peg_._968 | -
rxn12635_c: aminopeptidase | H2O + Gly-Met ⇌ Glycine + L-Methionine | cytosol | 3.4.13.18 | 1226676_._3_._peg_._254 or 1226676_._3_._peg_._968 | -
rxn12845_c: Gly-Leu aminopeptidase | H2O + Gly-Leu ⇌ Glycine + L-Leucine | cytosol | 3.4.11.2 | 1226676_._3_._peg_._254 or 1226676_._3_._peg_._968 | -
rxn03094_c: Glycodeoxycholate amidohydrolase | H2O + Glycodeoxycholate ⇌ Glycine + Deoxycholate | cytosol | 3.5.1.24 | 1226676_._3_._peg_._163 | -
rxn12645_c: methionyl aminopeptidase | H2O + gly-asn-L ⇌ Glycine + L-Asparagine | cytosol | - | 1226676_._3_._peg_._254 or 1226676_._3_._peg_._968 | -
rxn03095_c: Taurodeoxycholate amidohydrolase | H2O + Taurodeoxycholate ⇌ Taurine + Deoxycholate | cytosol | 3.5.1.24 | 1226676_._3_._peg_._163 | -
rxn09310_c: thiazole phosphate synthesis | ATP + L-Tyrosine + L-Cysteine + 1-deoxy-D-xylulose5-phosphate → H2O + CO2 + PPi + AMP + L-Alanine + 2 H+ + 4-Methyl-5--2-phosphoethyl-thiazole + 4-Hydroxy-benzylalcohol | cytosol | - | 1226676_._3_._peg_._823 | -
rxn06062_c: O-Acylcarnitine acylhydrolase | H2O + O-Acylcarnitine ⇌ Carboxylic acid + H+ + Carnitine | cytosol | 3.1.1.28 | 1226676_._3_._peg_._283 | -
rxn07056_c: rxn07056 | H2O + Amide ⇌ NH3 + Carboxylic acid | cytosol | 3.5.1.1, 3.5.1.12, 3.5.1.19 | 1226676_._3_._peg_._512 or 1226676_._3_._peg_._730 | -
rxn10297_c: isohexadecanoyl-lipoteichoic acid synthesis (n=24), linked, unsubstituted | 24 CDPglycerol + Diglucosyl-1,2 diisohexadecanoylglycerol ⇌ 24 CMP + 24 H+ + Isohexadecanoyllipoteichoic acid (n=24), linked, unsubstituted | cytosol | 2.7.8.12 | 1226676_._3_._peg_._159 | -
rxn10324_c: isohexadecanoyl-lipoteichoic acid synthesis (n=24), unlinked, D-alanine substituted | 24 ATP + 24 D-Alanine + Isohexadecanoyllipoteichoic acid (n=24), linked, unsubstituted → 24 PPi + 24 AMP + 48 H+ + Isohexadecanoyllipoteichoic acid (n=24), linked, D-alanine substituted | cytosol | - | 1226676_._3_._peg_._1523 | -
rxn10306_c: isohexadecanoyl-lipoteichoic acid synthesis (n=24), linked, glucose substituted | 24 UDP-glucose + Isohexadecanoyllipoteichoic acid (n=24), linked, unsubstituted ⇌ 24 UDP + Isohexadecanoyllipoteichoic acid (n=24), linked, glucose substituted | cytosol | 2.4.1.52 | 1226676_._3_._peg_._155 | -
rxn13783_c: DNA replication | → DNA replication | cytosol | - | (1226676_._3_._peg_._1264 or 1226676_._3_._peg_._568) and 1226676_._3_._peg_._1162 and 1226676_._3_._peg_._1575 and 1226676_._3_._peg_._1576 and 1226676_._3_._peg_._1579 and 1226676_._3_._peg_._1580 and 1226676_._3_._peg_._1582 and 1226676_._3_._peg_._164 and 1226676_._3_._peg_._33 and 1226676_._3_._peg_._39 and 1226676_._3_._peg_._462 and 1226676_._3_._peg_._574 and 1226676_._3_._peg_._575 and 1226676_._3_._peg_._582 and 1226676_._3_._peg_._594 and 1226676_._3_._peg_._773 and 1226676_._3_._peg_._774 and 1226676_._3_._peg_._933 and 1226676_._3_._peg_._955 | -
rxn03046_c: ATP:guanidinoethyyl-methyl-phosphate phosphotransferase | ATP + Guanidinoethyl methyl phosphate ⇌ ADP + H+ + N'-Phosphoguanidinoethyl methyl phosphate | cytosol | 2.7.3.7 | 1226676_._3_._peg_._664 | -
rxn00771_c: ATP:D-ribose-5-phosphate 1-phosphotransferase | ATP + H+ + ribose-5-phosphate ⇌ ADP + Ribose 1,5-bisphosphate | cytosol | 2.7.1.18 | 1226676_._3_._peg_._388 | -
rxn10225_c: isohexadecanoyl-phosphatidate cytidylyltransferase | CTP + 1,2-diisohexadecanoyl-sn-glycerol 3-phosphate ⇌ PPi + H+ + CDP-1,2-diisohexadecanoylglycerol | cytosol | 2.7.7.41 | 1226676_._3_._peg_._903 | -
rxn10264_c: isohexadecanoyl-CDPdiacylglycerol:sn-glycerol-3-phosphate 3-phosphatidyltransferase | Glycerol-3-phosphate + CDP-1,2-diisohexadecanoylglycerol ⇌ CMP + Diisohexadecanoylphosphatidylglycerophosphate | cytosol | 2.7.8.5 | 1226676_._3_._peg_._294 | -
rxn03463_c: rxn03463 | CMP-N-acetylneuraminate + GT1a ⇌ CMP + H+ + GQ1 | cytosol | 2.4.99.8 | 1226676_._3_._peg_._961 | -
rxn03465_c: Acylneuraminyl hydrolase | Neu5Ac + GT1b ⇌ H2O + GQ1 | cytosol | 3.2.1.18 | 1226676_._3_._peg_._505 | -
rxn00816_c: Lactose galactohydrolase | H2O + LACT ⇌ D-Glucose + Galactose | cytosol | 3.2.1.108, 3.2.1.23 | 1226676_._3_._peg_._1090 or (1226676_._3_._peg_._1087 or 1226676_._3_._peg_._992) or 1226676_._3_._peg_._1091 or (1226676_._3_._peg_._1087 or 1226676_._3_._peg_._992) | -
rxn08934_c: Maltodextrin glucosidase (maltopentaose) | H2O + Maltopentaose ⇌ D-Glucose + Maltotetraose | cytosol | - | 1226676_._3_._peg_._1479 | -
rxn08935_c: Maltodextrin glucosidase (maltohexaose) | H2O + Maltohexaose ⇌ D-Glucose + Maltopentaose | cytosol | - | 1226676_._3_._peg_._1479 | -
rxn08933_c: Maltodextrin glucosidase (maltotetraose) | H2O + Maltotetraose ⇌ D-Glucose + Amylotriose | cytosol | - | 1226676_._3_._peg_._1479 | -
rxn00223_c: D-glucose aldose-ketose-isomerase | D-Glucose ⇌ D-Fructose | cytosol | 5.3.1.5 | 1226676_._3_._peg_._376 | -
rxn00547_c: ATP:D-fructose 6-phosphotransferase | ATP + D-Fructose ⇌ ADP + H+ + D-fructose-6-phosphate | cytosol | 2.7.1.1, 2.7.1.4 | 1226676_._3_._peg_._1589 | -
rxn00557_c: ITP:D-fructose-6-phosphate 1-phosphotransferase | ITP + D-fructose-6-phosphate ⇌ H+ + IDP + D-fructose-1,6-bisphosphate | cytosol | 2.7.1.11 | 1226676_._3_._peg_._1548 or 1226676_._3_._peg_._1549 | -
rxn00556_c: UTP:D-fructose-6-phosphate 1-phosphotransferase | UTP + D-fructose-6-phosphate ⇌ UDP + H+ + D-fructose-1,6-bisphosphate | cytosol | 2.7.1.11 | 1226676_._3_._peg_._1548 or 1226676_._3_._peg_._1549 | -
rxn04043_c: ADP:D-fructose-6-phosphate 1-phosphotransferase | ADP + D-fructose-6-phosphate ⇌ AMP + 2 H+ + D-fructose-1,6-bisphosphate | cytosol | 2.7.1.146 | 1226676_._3_._peg_._1107 or 1226676_._3_._peg_._220 | -
rxn00554_c: CTP:D-fructose-6-phosphate 1-phosphotransferase | CTP + D-fructose-6-phosphate ⇌ H+ + CDP + D-fructose-1,6-bisphosphate | cytosol | 2.7.1.11 | 1226676_._3_._peg_._1548 or 1226676_._3_._peg_._1549 | -
rxn00559_c: D-mannose-6-phosphate aldose-ketose-isomerase | D-mannose-6-phosphate ⇌ D-fructose-6-phosphate | cytosol | 5.3.1.8 | 1226676_._3_._peg_._368 | -
rxn00558_c: D-glucose-6-phosphate aldose-ketose-isomerase | D-glucose-6-phosphate ⇌ D-fructose-6-phosphate | cytosol | 5.3.1.9 | 1226676_._3_._peg_._376 | -
rxn08936_c: Maltodextrin glucosidase (maltoheptaose) | H2O + Maltoheptaose ⇌ D-Glucose + Maltohexaose | cytosol | - | 1226676_._3_._peg_._1479 | -
rxn09978_c: beta-glucosidase (methyl-alpha-D-glucoside) | H2O + alpha-Methyl-D-glucoside ⇌ D-Glucose + Methanol | cytosol | 3.2.1.21 | 1226676_._3_._peg_._505 | -
rxn09979_c: beta-glucosidase | H2O + beta-Methylglucoside ⇌ D-Glucose + Methanol | cytosol | 3.2.1.21 | 1226676_._3_._peg_._505 | -
rxn03462_c: Gal-beta1->3GalNAc-beta1->4Gal-beta1->4Glc-beta1->1'Cer galactohydrolase | H2O + GA1 ⇌ Galactose + GA2 | cytosol | 3.2.1.23 | 1226676_._3_._peg_._1087 or 1226676_._3_._peg_._992 | -
rxn06752_c: rxn06752 | H2O + GM2 ⇌ Neu5Ac + GA2 | cytosol | 3.2.1.18 | 1226676_._3_._peg_._505 | -
rxn06394_c: rxn06394 | Neu5Ac + LacCer ⇌ H2O + GM3 | cytosol | 3.2.1.18 | 1226676_._3_._peg_._505 | -
rxn03467_c: rxn03467 | H2O + GT1b ⇌ Neu5Ac + GD1b | cytosol | 3.2.1.18 | 1226676_._3_._peg_._505 | -
rxn06760_c: rxn06760 | Neu5Ac + GM1 ⇌ H2O + GD1a | cytosol | 3.2.1.18 | 1226676_._3_._peg_._505 | -
rxn03185_c: rxn03185 | CMP-N-acetylneuraminate + GD1a ⇌ CMP + H+ + GT1b | cytosol | 2.4.99.8 | 1226676_._3_._peg_._961 | -
rxn06759_c: rxn06759 | CMP-N-acetylneuraminate + GM1 ⇌ CMP + H+ + GD1b | cytosol | 2.4.99.8 | 1226676_._3_._peg_._961 | -
rxn05814_c: ATP:nucleoside-phosphate phosphotransferase | ATP + Nucleoside phosphate ⇌ ADP + NDP | cytosol | 2.7.4.4 | 1226676_._3_._peg_._957 | -
rxn00953_c: L-Serine hydro-lyase (adding homocysteine) | L-Serine + Homocysteine ⇌ H2O + Cystathionine | cytosol | 4.2.1.22 | 1226676_._3_._peg_._738 or 1226676_._3_._peg_._738 | -
rxn08308_c: CDP-diacylglycerol synthetase (n-C14:1) | CTP + 1,2-ditetradec-7-enoyl-sn-glycerol 3-phosphate ⇌ PPi + H+ + CDP-1,2-ditetradec-7-enoylglycerol | cytosol | 2.7.7.41 | 1226676_._3_._peg_._903 | -
rxn09110_c: Phosphatidylglycerol synthase (n-C14:1) | Glycerol-3-phosphate + CDP-1,2-ditetradec-7-enoylglycerol ⇌ CMP + Phosphatidylglycerophosphate ditetradec-7-enoyl | cytosol | 2.7.8.5 | 1226676_._3_._peg_._294 | -
rxn05733_c: O3-acetyl-L-serine:thiosulfate 2-amino-2-carboxyethyltransferase (reducing, L-cysteine-forming) | H2S2O3 + O-Acetyl-L-serine + trdrd → Acetate + H+ + Sulfite + L-Cysteine + trdox | cytosol | 2.5.1.47, 2.5.1.49 | 1226676_._3_._peg_._878 | -
rxn00265_c: citrate oxaloacetate-lyase (forming acetate from the pro-S carboxymethyl group of citrate) | Citrate ⇌ Acetate + Oxaloacetate | cytosol | 4.1.3.6 | 1226676_._3_._peg_._534 or 1226676_._3_._peg_._535 or 1226676_._3_._peg_._533 | -
rxn08669_c: Glycerophosphodiester phosphodiesterase (Glycerophosphoglycerol) | H2O + Glycerophosphoglycerol ⇌ H+ + Glycerol-3-phosphate + Glycerol | cytosol | 3.1.4.46 | 1226676_._3_._peg_._137 or 1226676_._3_._peg_._1667 or 1226676_._3_._peg_._88 | -
rxn10262_c: isopentadecanoyl-CDPdiacylglycerol:sn-glycerol-3-phosphate 3-phosphatidyltransferase | Glycerol-3-phosphate + CDP-1,2-diisopentadecanoylglycerol ⇌ CMP + Diisopentadecanoylphosphatidylglycerophosphate | cytosol | 2.7.8.5 | 1226676_._3_._peg_._294 | -
rxn10263_c: anteisopentadecanoyl-CDPdiacylglycerol:sn-glycerol-3-phosphate 3-phosphatidyltransferase | Glycerol-3-phosphate + CDP-1,2-dianteisopentadecanoylglycerol ⇌ CMP + Dianteisopentadecanoylphosphatidylglycerophosphate | cytosol | 2.7.8.5 | 1226676_._3_._peg_._294 | -
rxn09111_c: Phosphatidylglycerol synthase (n-C16:0) | Glycerol-3-phosphate + CDP-1,2-dihexadecanoylglycerol ⇌ CMP + Phosphatidylglycerophosphate dihexadecanoyl | cytosol | 2.7.8.5 | 1226676_._3_._peg_._294 | -
rxn09114_c: Phosphatidylglycerol synthase (n-C18:1) | Glycerol-3-phosphate + CDP-1,2-dioctadec-11-enoylglycerol ⇌ CMP + Phosphatidylglycerophosphate dioctadec-11-enoyl | cytosol | 2.7.8.5 | 1226676_._3_._peg_._294 | -
rxn09113_c: Phosphatidylglycerol synthase (n-C18:0) | Glycerol-3-phosphate + CDP-1,2-dioctadecanoylglycerol ⇌ CMP + Phosphatidylglycerophosphate dioctadecanoyl | cytosol | 2.7.8.5 | 1226676_._3_._peg_._294 | -
rxn10260_c: anteisoheptadecanoyl-CDPdiacylglycerol:sn-glycerol-3-phosphate 3-phosphatidyltransferase | Glycerol-3-phosphate + CDP-1,2-dianteisoheptadecanoylglycerol ⇌ CMP + Dianteisoheptadecanoylphosphatidylglycerophosphate | cytosol | 2.7.8.5 | 1226676_._3_._peg_._294 | -
rxn10266_c: anteisoheptadecanoyl-Phosphatidylglycerophosphate phosphohydrolase | H2O + Dianteisoheptadecanoylphosphatidylglycerophosphate → Phosphate + H+ + Dianteisoheptadecanoylphosphatidylglycerol | cytosol | 3.1.3.27 | - | -
rxn10338_c: anteisoheptadecanoyl-cardiolipin synthase | 2 Dianteisoheptadecanoylphosphatidylglycerol → Glycerol + Anteisoheptadecanoylcardiolipin (B. subtilis) | cytosol | - | - | -
rxn09109_c: Phosphatidylglycerol synthase (n-C14:0) | Glycerol-3-phosphate + CDP-1,2-ditetradecanoylglycerol ⇌ CMP + Phosphatidylglycerophosphate ditetradecanoyl | cytosol | 2.7.8.5 | 1226676_._3_._peg_._294 | -
rxn10259_c: isoheptadecanoyl-CDPdiacylglycerol:sn-glycerol-3-phosphate 3-phosphatidyltransferase | Glycerol-3-phosphate + CDP-1,2-diisoheptadecanoylglycerol ⇌ CMP + Diisoheptadecanoylphosphatidylglycerophosphate | cytosol | 2.7.8.5 | 1226676_._3_._peg_._294 | -
rxn10265_c: isoheptadecanoyl-Phosphatidylglycerophosphate phosphohydrolase | H2O + Diisoheptadecanoylphosphatidylglycerophosphate → Phosphate + H+ + Diisoheptadecanoylphosphatidylglycerol | cytosol | 3.1.3.27 | - | -
rxn10337_c: isoheptadecanoyl-cardiolipin synthase | 2 Diisoheptadecanoylphosphatidylglycerol → Glycerol + Isoheptadecanoylcardiolipin (B. subtilis) | cytosol | - | - | -
rxn10261_c: isotetradecanoyl-CDPdiacylglycerol:sn-glycerol-3-phosphate 3-phosphatidyltransferase | Glycerol-3-phosphate + CDP-1,2-diisotetradecanoylglycerol ⇌ CMP + Diisotetradecanoylphosphatidylglycerophosphate | cytosol | 2.7.8.5 | 1226676_._3_._peg_._294 | -
rxn09108_c: Phosphatidylglycerol synthase (n-C12:0) | Glycerol-3-phosphate + CDP-1,2-didodecanoylglycerol ⇌ CMP + Phosphatidylglycerophosphate didodecanoyl | cytosol | 2.7.8.5 | 1226676_._3_._peg_._294 | -
rxn09112_c: Phosphatidylglycerol synthase (n-C16:1) | Glycerol-3-phosphate + CDP-1,2-dihexadec-9-enoylglycerol ⇌ CMP + Phosphatidylglycerophosphate dihexadec-9-enoyl | cytosol | 2.7.8.5 | 1226676_._3_._peg_._294 | -
rxn10206_c: anteisoheptadecanoyl-glycerol-3-phosphate O-acyltransferase | Glycerol-3-phosphate + fa12coa → CoA + 1-anteisoheptadecanoyl-sn-glycerol 3-phosphate | cytosol | 2.3.1.15 | - | -
rxn10215_c: anteisoheptadecanoyl-1-acylglycerol-3-phosphate O-acyltransferase | fa12coa + 1-anteisoheptadecanoyl-sn-glycerol 3-phosphate → CoA + H+ + 1,2-dianteisoheptadecanoyl-sn-glycerol 3-phosphate | cytosol | 2.3.1.51 | - | -
rxn10221_c: anteisoheptadecanoyl-phosphatidate cytidylyltransferase | CTP + 1,2-dianteisoheptadecanoyl-sn-glycerol 3-phosphate ⇌ PPi + H+ + CDP-1,2-dianteisoheptadecanoylglycerol | cytosol | 2.7.7.41 | 1226676_._3_._peg_._903 | -
rxn10227_c: anteisoheptadecanoyl-CDPdiacylglycerol-serine O-phosphatidyltransferase | L-Serine + CDP-1,2-dianteisoheptadecanoylglycerol → CMP + 2 H+ + Dianteisoheptadecanoylphosphatidylserine | cytosol | 2.7.8.8 | - | -
rxn10233_c: anteisoheptadecanoyl-phosphatidylserine decarboxylase | 2 H+ + Dianteisoheptadecanoylphosphatidylserine → CO2 + Dianteisoheptadecanoylphosphatidylethanolamine | cytosol | 4.1.1.65 | - | -
rxn10254_c: anteisoheptadecanoyl-Diacylglycerol kinase | ADP + 1,2-dianteisoheptadecanoyl-sn-glycerol 3-phosphate → ATP + 1,2-Dianteisoheptadecanoyl-sn-glycerol | cytosol | 2.7.1.107 | - | -
rxn10284_c: anteisoheptadecanoyl-UDP-glucosyltransferase (monoglucosyl) | UDP-glucose + 1,2-Dianteisoheptadecanoyl-sn-glycerol → UDP + Monoglucosyl-1,2 dianteisoheptadecanoylglycerol | cytosol | - | - | -
rxn10275_c: anteisoheptadecanoyl-UDP-glucosyltransferase (diglucosyl) | UDP-glucose + Monoglucosyl-1,2 dianteisoheptadecanoylglycerol → UDP + Diglucosyl-1,2 dianteisoheptadecanoylglycerol | cytosol | - | - | -
rxn10293_c: anteisoheptadecanoyl-lipoteichoic acid synthesis (n=24), linked, unsubstituted | 24 CDPglycerol + Diglucosyl-1,2 dianteisoheptadecanoylglycerol ⇌ 24 CMP + 24 H+ + Anteisoheptadecanoyllipoteichoic acid (n=24), linked, unsubstituted | cytosol | 2.7.8.12 | 1226676_._3_._peg_._159 | -
rxn10302_c: anteisoheptadecanoyl-lipoteichoic acid synthesis (n=24), linked, glucose substituted | 24 UDP-glucose + Anteisoheptadecanoyllipoteichoic acid (n=24), linked, unsubstituted ⇌ 24 UDP + Anteisoheptadecanoyllipoteichoic acid (n=24), linked, glucose substituted | cytosol | 2.4.1.52 | 1226676_._3_._peg_._155 | -
rxn10320_c: anteisoheptadecanoyl-lipoteichoic acid synthesis (n=24), unlinked, D-alanine substituted | 24 ATP + 24 D-Alanine + Anteisoheptadecanoyllipoteichoic acid (n=24), linked, unsubstituted → 24 PPi + 24 AMP + 48 H+ + Anteisoheptadecanoyllipoteichoic acid (n=24), linked, D-alanine substituted | cytosol | - | 1226676_._3_._peg_._1523 | -
rxn10311_c: anteisoheptadecanoyl-lipoteichoic acid synthesis (n=24), linked, N-acetylglucosamine substituted | 24 UDP-N-acetylglucosamine + Anteisoheptadecanoyllipoteichoic acid (n=24), linked, unsubstituted → 24 UDP + Anteisoheptadecanoyllipoteichoic acid (n=24), linked, N-acetyl-D-glucosamine | cytosol | 2.7.8.- | - | -
rxn10205_c: isoheptadecanoyl-glycerol-3-phosphate O-acyltransferase | Glycerol-3-phosphate + fa11coa → CoA + 1-isoheptadecanoyl-sn-glycerol 3-phosphate | cytosol | 2.3.1.15 | - | -
rxn10214_c: isoheptadecanoyl-1-acylglycerol-3-phosphate O-acyltransferase | fa11coa + 1-isoheptadecanoyl-sn-glycerol 3-phosphate → CoA + H+ + 1,2-diisoheptadecanoyl-sn-glycerol 3-phosphate | cytosol | 2.3.1.51 | - | -
rxn10220_c: isoheptadecanoyl-phosphatidate cytidylyltransferase | CTP + 1,2-diisoheptadecanoyl-sn-glycerol 3-phosphate ⇌ PPi + H+ + CDP-1,2-diisoheptadecanoylglycerol | cytosol | 2.7.7.41 | 1226676_._3_._peg_._903 | -
rxn10226_c: isoheptadecanoyl-CDPdiacylglycerol-serine O-phosphatidyltransferase | L-Serine + CDP-1,2-diisoheptadecanoylglycerol → CMP + 2 H+ + Diisoheptadecanoylphosphatidylserine | cytosol | 2.7.8.8 | - | -
rxn10232_c: isoheptadecanoyl-phosphatidylserine decarboxylase | 2 H+ + Diisoheptadecanoylphosphatidylserine → CO2 + Diisoheptadecanoylphosphatidylethanolamine | cytosol | 4.1.1.65 | - | -
rxn10253_c: isoheptadecanoyl-Diacylglycerol kinase | ADP + 1,2-diisoheptadecanoyl-sn-glycerol 3-phosphate → ATP + 1,2-Diisoheptadecanoyl-sn-glycerol | cytosol | 2.7.1.107 | - | -
rxn10283_c: isoheptadecanoyl-UDP-glucosyltransferase (monoglucosyl) | UDP-glucose + 1,2-Diisoheptadecanoyl-sn-glycerol → UDP + Monoglucosyl-1,2 diisoheptadecanoylglycerol | cytosol | - | - | -
rxn10274_c: isoheptadecanoyl-UDP-glucosyltransferase (diglucosyl) | UDP-glucose + Monoglucosyl-1,2 diisoheptadecanoylglycerol → UDP + Diglucosyl-1,2 diisoheptadecanoylglycerol | cytosol | - | - | -
rxn10292_c: isoheptadecanoyl-lipoteichoic acid synthesis (n=24), linked, unsubstituted | 24 CDPglycerol + Diglucosyl-1,2 diisoheptadecanoylglycerol ⇌ 24 CMP + 24 H+ + Isoheptadecanoyllipoteichoic acid (n=24), linked, unsubstituted | cytosol | 2.7.8.12 | 1226676_._3_._peg_._159 | -
rxn10301_c: isoheptadecanoyl-lipoteichoic acid synthesis (n=24), linked, glucose substituted | 24 UDP-glucose + Isoheptadecanoyllipoteichoic acid (n=24), linked, unsubstituted ⇌ 24 UDP + Isoheptadecanoyllipoteichoic acid (n=24), linked, glucose substituted | cytosol | 2.4.1.52 | 1226676_._3_._peg_._155 | -
rxn10319_c: isoheptadecanoyl-lipoteichoic acid synthesis (n=24), unlinked, D-alanine substituted | 24 ATP + 24 D-Alanine + Isoheptadecanoyllipoteichoic acid (n=24), linked, unsubstituted → 24 PPi + 24 AMP + 48 H+ + Isoheptadecanoyllipoteichoic acid (n=24), linked, D-alanine substituted | cytosol | - | 1226676_._3_._peg_._1523 | -
rxn10310_c: isoheptadecanoyl-lipoteichoic acid synthesis (n=24), linked, N-acetylglucosamine substituted | 24 UDP-N-acetylglucosamine + Isoheptadecanoyllipoteichoic acid (n=24), linked, unsubstituted → 24 UDP + Isoheptadecanoyllipoteichoic acid (n=24), linked, N-acetyl-D-glucosamine | cytosol | 2.7.8.- | - | -
rxn08822_c: Lysophospholipase L2 (2-acylglycerophosphotidate, n-C18:0) | 2 H+ + Glycerol-3-phosphate + ocdca → H2O + 2-octadecanoyl-sn-glycerol 3-phosphate | cytosol | 3.1.1.5 | - | -
rxn09128_c: Phospholipase A1 (phosphatidate, n-C18:0) (periplasm) | H+ + ocdca + 2-octadecanoyl-sn-glycerol 3-phosphate → H2O + 1,2-dioctadecanoyl-sn-glycerol 3-phosphate | cytosol | 3.1.1.32 | - | -
rxn08311_c: CDP-diacylglycerol synthetase (n-C18:0) | CTP + 1,2-dioctadecanoyl-sn-glycerol 3-phosphate ⇌ PPi + H+ + CDP-1,2-dioctadecanoylglycerol | cytosol | 2.7.7.41 | 1226676_._3_._peg_._903 | -
rxn08299_c: diacylglycerol kinase (n-C18:0) | ADP + 1,2-dioctadecanoyl-sn-glycerol 3-phosphate → ATP + 1,2-Diacyl-sn-glycerol dioctadecanoyl | cytosol | 2.7.1.107 | - | -
rxn10282_c: stearoyl-UDP-glucosyltransferase (monoglucosyl) | UDP-glucose + 1,2-Diacyl-sn-glycerol dioctadecanoyl → UDP + Monoglucosyl-1,2 distearoylglycerol | cytosol | - | - | -
rxn10273_c: stearoyl-UDP-glucosyltransferase (diglucosyl) | UDP-glucose + Monoglucosyl-1,2 distearoylglycerol → UDP + Diglucosyl-1,2 distearoylglycerol | cytosol | - | - | -
rxn10291_c: stearoyl-lipoteichoic acid synthesis (n=24), linked, unsubstituted | 24 CDPglycerol + Diglucosyl-1,2 distearoylglycerol ⇌ 24 CMP + 24 H+ + Stearoyllipoteichoic acid (n=24), linked, unsubstituted | cytosol | 2.7.8.12 | 1226676_._3_._peg_._159 | -
rxn10300_c: stearoyl-lipoteichoic acid synthesis (n=24), linked, glucose substituted | 24 UDP-glucose + Stearoyllipoteichoic acid (n=24), linked, unsubstituted ⇌ 24 UDP + Stearoyllipoteichoic acid (n=24), linked, glucose substituted | cytosol | 2.4.1.52 | 1226676_._3_._peg_._155 | -
rxn10318_c: stearoyl-lipoteichoic acid synthesis (n=24), unlinked, D-alanine substituted | 24 ATP + 24 D-Alanine + Stearoyllipoteichoic acid (n=24), linked, unsubstituted → 24 PPi + 24 AMP + 48 H+ + Stearoyllipoteichoic acid (n=24), linked, D-alanine substituted | cytosol | - | 1226676_._3_._peg_._1523 | -
rxn10309_c: stearoyl-lipoteichoic acid synthesis (n=24), linked, N-acetylglucosamine substituted | 24 UDP-N-acetylglucosamine + Stearoyllipoteichoic acid (n=24), linked, unsubstituted → 24 UDP + Stearoyllipoteichoic acid (n=24), linked, N-acetyl-D-glucosamine | cytosol | 2.7.8.- | - | -
rxn08971_c: NADH dehydrogenase (menaquinone-8 & 0 protons) | NADH + H+ + Menaquinone 8 → NAD + Menaquinol 8 | cytosol | 1.6.5.3 | 1226676_._3_._peg_._1233 or 1226676_._3_._peg_._1234 | -
rxn08976_c: quinone reductase | NADH + H+ + 2-Demethylmenaquinone 8 ⇌ NAD + 2-Demethylmenaquinol 8 | cytosol | 1.6.5.2, 1.6.5.3 | 1226676_._3_._peg_._1233 or 1226676_._3_._peg_._1234 | -
rxn02687_c: rxn02687 | NAD + (R)-Mandelate ⇌ NADH + H+ + Benzoylformate | cytosol | 1.1.1.379, 1.2.1.- | 1226676_._3_._peg_._479 | -
rxn03509_c: 2-Aryl-2-methylmalonate carboxy-lyase | H+ + 2-Aryl-2-methylmalonate ⇌ CO2 + 2-Arylpropionate | cytosol | 4.1.1.76 | 1226676_._3_._peg_._52 | -
rxn02703_c: ATP:sedoheptulose 1-phosphotransferase | ATP + Volemulose ⇌ ADP + Sedoheptulose 1-phosphate | cytosol | 2.7.1.3 | 1226676_._3_._peg_._1285 | -
rxn08521_c: reduced-riboflavin:NAD+ oxidoreductase | NADH + 2 H+ + Riboflavin ⇌ NAD + Reduced riboflavin | cytosol | 1.5.1.30, 1.5.1.41 | 1226676_._3_._peg_._964 | -